One subsystem of Desulfovibrio_11 (cgj-tang/MAMBO_MCMC_run), a genome-scale metabolic model of Nitratidesulfovibrio vulgaris str. Hildenborough: 14 reactions and 15 genes.
The model file names no subsystems; reactions are grouped by the subsystem or pathway that their identifiers have in BiGG, VMH, KEGG or MetaCyc, so a group may be only a fragment of its pathway.

- Acetyl-CoA + L-Serine => CoA + O-Acetyl-L-serine in the cytosol_0. acetyl CoA L serine O acetyltransferase (EC 2.3.1.30), encoded by fig|882.5.peg.619.
- H2S + O-Acetyl-L-serine => Acetate + L-Cysteine in the cytosol_0. O3 acetyl L serine hydrogen sulfide 2 amino 2 carboxyethyltransferase (EC 2.5.1.47, 2.5.1.65), encoded by fig|882.5.peg.620.
- H2O + L-Cysteine => NH3 + Pyruvate + H+ + H2S in the cytosol_0. L Cysteine hydrogen sulfide lyase deaminating pyruvate forming (EC 4.1.99.1, 4.4.1.1, 4.4.1.28), encoded by fig|882.5.peg.167.
- Sulfite + Mercaptopyruvate <=> Pyruvate + H2S2O3 in the cytosol_0. 3-Mercaptopyruvate:cyanide sulfurtransferase (EC 2.8.1.2), encoded by fig|882.5.peg.2316.
- 3-Sulfolactate <=> Pyruvate + Sulfite in the cytosol_0. 3-sulfolactate bisulfite-lyase (EC 4.4.1.24), encoded by fig|882.5.peg.265.
- methylthioribose-1-phosphate <=> methylthioribulose-1-phosphate in the cytosol_0. 5-Methylthio-5-deoxy-D-ribose-1-phosphate ketol-isomerase (EC 5.3.1.23), encoded by fig|882.5.peg.84.
- Acetyl-CoA + L-Homoserine => CoA + O-Acetyl-L-homoserine in the cytosol_0. Acetyl-CoA:L-homoserine O-acetyltransferase (EC 2.3.1.31), encoded by fig|882.5.peg.770.
- NAD + 3-Mercaptolactate <=> NADH + H+ + Mercaptopyruvate in the cytosol_0. 3-Mercaptolactate:NAD+ oxidoreductase (EC 1.1.1.27), encoded by fig|882.5.peg.565.
- H2O + S-Adenosyl-homocysteine <=> Homocysteine + Adenosine in the cytosol_0. S-Adenosyl-L-homocysteine hydrolase (EC 3.3.1.1), encoded by (fig|882.5.peg.569) or (fig|882.5.peg.2925).
- Homocysteine + 5-Methyltetrahydropteroyltri-L-glutamate <=> L-Methionine + Tetrahydropteroyltri-L-glutamate in the cytosol_0. 5 Methyltetrahydropteroyltri L glutamate L homocysteine S methyltransferase (EC 2.1.1.14), encoded by fig|882.5.peg.3060.
- H2O + ATP + L-Methionine => Phosphate + PPi + S-Adenosyl-L-methionine + H+ in the cytosol_0. ATP L methionine S adenosyltransferase (EC 2.5.1.6), encoded by fig|882.5.peg.2218.
- H2O + L-Methionine + trdox <=> L-Methionine S-oxide + trdrd in the cytosol_0. L-methionine:oxidized-thioredoxin S-oxidoreductase (EC 1.8.4.13, 1.8.4.14), encoded by fig|882.5.peg.1825.
- H2O + L-Methionine <=> NH3 + 2-Oxobutyrate + MTTL in the cytosol_0. L methionine methanethiol lyase deaminating2 oxobutanoate forming (EC 4.4.1.11), encoded by fig|882.5.peg.2396.
- Homocysteine + 5-Methyltetrahydrofolate <=> L-Methionine + Tetrahydrofolate in the cytosol_0. 5-Methyltetrahydrofolate:L-homocysteine S-methyltransferase (EC 2.1.1.13), encoded by fig|882.5.peg.1461.

Subsystem: Cysteine and methionine metabolism